One subsystem of AGORA2 Shigella sonnei 3233 85, a genome-scale metabolic model of Shigella sonnei 3233 85, version 2.01: 4 reactions and 1 gene.

1. a-galactosidase (melibiose), EC 3.2.1.22
   H2O + Melibiose → D-Galactose + D-glucose  (cytosol)
   Genes: BD79_RS01625

2. a-galactosidase (stachyose), EC 3.2.1.22
   H2O + Stachyose ⇌ D-Galactose + Raffinose  (cytosol)
   Genes: BD79_RS01625

3. Raffinose galactohydrolase, EC 3.2.1.22
   H2O + Raffinose → D-Galactose + Sucrose  (cytosol)
   Genes: BD79_RS01625

4. sucrose hydrolyzing enzyme, EC 3.2.1.26
   H2O + Sucrose → D-Fructose + D-glucose  (cytosol)

Subsystem: Plant polysaccharide degradation